alpha-Linolenic acid metabolism in Alteromonas macleodii
Subsystem of GEM-MIT1002_RAST_SEED_model (C-CoMP-STC/GEM-mit1002), a genome-scale metabolic model of Alteromonas macleodii. It holds 3 reactions and 1 gene.
The model file names no subsystems; reactions are grouped by the subsystem or pathway that their identifiers have in BiGG, VMH, KEGG or MetaCyc, so a group may be only a fragment of its pathway.

reaction | equation | compartment | EC | gene rule | PMID
rxn07680_c0: rxn07680 | NAD + 3-Hydroxy-OPC8-CoA <=> NADH + H+ + 3-Oxo-OPC8-CoA | cytosol_0 | 1.1.1.211, 1.1.1.35 | MIT1002_01862 | -
rxn07688_c0: rxn07688 | NAD + 3-Hydroxy-OPC4-CoA <=> NADH + H+ + 3-Oxo-OPC4-CoA | cytosol_0 | 1.1.1.211, 1.1.1.35 | MIT1002_01862 | -
rxn07684_c0: rxn07684 | NAD + 3-Hydroxy-OPC6-CoA <=> NADH + H+ + 3-Oxo-OPC6-CoA | cytosol_0 | 1.1.1.211, 1.1.1.35 | MIT1002_01862 | -